Fatty Acid Degradation in an organism or community that the file does not name
Subsystem of P. vulgatus ATCC 8482 (complicatedZ/CGP), a genome-scale metabolic model of an organism or community that the file does not name. It holds 8 reactions and 1 gene.
The model file names no subsystems; reactions are grouped by the subsystem or pathway that their identifiers have in BiGG, VMH, KEGG or MetaCyc, so a group may be only a fragment of its pathway.

- FAD + H+ + Octanoyl-CoA <-> FADH2 + (2E)-Octenoyl-CoA in the cytosol. Octanoyl-CoA:oxygen 2-oxidoreductase (EC 1.3.3.6, 1.3.99.-, 1.3.99.13), encoded by AOEDCJNG_00345.
- FAD + H+ + Lauroyl-CoA <-> FADH2 + (2E)-Dodecenoyl-CoA in the cytosol. Lauroyl-CoA:(acceptor) 2,3-oxidoreductase (EC 1.3.3.6, 1.3.99.-, 1.3.99.13), encoded by AOEDCJNG_00345.
- FAD + H+ + Decanoyl-CoA <-> FADH2 + (2E)-Decenoyl-CoA in the cytosol. Decanoyl-CoA:(acceptor) 2,3-oxidoreductase (EC 1.3.3.6, 1.3.99.-, 1.3.99.13), encoded by AOEDCJNG_00345.
- FAD + H+ + Glutaryl-CoA -> CO2 + Crotonyl-CoA + FADH2 in the cytosol. Glutaryl-CoA:(acceptor) 2,3-oxidoreductase (decarboxylating) (EC 1.3.99.7), encoded by AOEDCJNG_00345.
- Crotonyl-CoA + FADH2 -> FAD + H+ + Butyryl-CoA in the cytosol. Butanoyl-CoA:oxygen 2-oxidoreductase (EC 1.3.3.6, 1.3.8.1, 1.3.99.-), encoded by AOEDCJNG_00345.
- FAD + H+ + Myristoyl-CoA <-> FADH2 + (2E)-Tetradecenoyl-CoA in the cytosol. Tetradecanoyl-CoA:(acceptor) 2,3-oxidoreductase (EC 1.3.3.6, 1.3.99.-, 1.3.99.13), encoded by AOEDCJNG_00345.
- FAD + H+ + Palmitoyl-CoA <-> FADH2 + (2E)-Hexadecenoyl-CoA in the cytosol. Palmitoyl-CoA:oxygen 2-oxidoreductase (EC 1.3.3.6, 1.3.8.9, 1.3.99.-), encoded by AOEDCJNG_00345.
- FAD + H+ + Hexanoyl-CoA <-> FADH2 + (2E)-Hexenoyl-CoA in the cytosol. Hexanoyl-CoA:(acceptor) 2,3-oxidoreductase (EC 1.3.3.6, 1.3.8.1, 1.3.99.-), encoded by AOEDCJNG_00345.